A KEGG organism pathway
Organism: Selenomonas sp. oral taxon 920 (Prokaryotes > Bacteria > other Bacillota > Selenomonas) (part 3 of 5)
The steps and any description are KEGG's general ones. This genome's genes are matched to them by orthology.

[Reaction sequence 41 (genes listed for only part of it)]
4) (2S,4S)-4-Hydroxy-2,3,4,5-tetrahydrodipicolinate <=> 2,3,4,5-Tetrahydrodipicolinate. Reaction R04198 (BCS37_02795), as in step 4 of reaction sequence 9. Alternatively: Reaction R04199 (BCS37_02795), as in step 4 of reaction sequence 9.
5) 2,3,4,5-Tetrahydrodipicolinate <=> N-Succinyl-2-L-amino-6-oxoheptanedioate. Reaction R04365. No gene is listed for this step.
6) N-Succinyl-2-L-amino-6-oxoheptanedioate <=> N-Succinyl-LL-2,6-diaminoheptanedioate. N-Succinyl-LL-2,6-diaminoheptanedioate + 2-Oxoglutarate <=> N-Succinyl-2-L-amino-6-oxoheptanedioate + L-Glutamate (R04475, EC 2.6.1.17). Catalysed by acetylornithine/N-succinyldiaminopimelate aminotransferase: BCS37_05060.
7) N-Succinyl-LL-2,6-diaminoheptanedioate <=> LL-2,6-Diaminoheptanedioate. Reaction R02734. No gene is listed for this step.
8) LL-2,6-Diaminoheptanedioate <=> meso-2,6-Diaminoheptanedioate (R02735, EC 5.1.1.7). Catalysed by diaminopimelate epimerase: BCS37_08900.
9) meso-2,6-Diaminoheptanedioate <=> L-Lysine. Reaction R00451 (BCS37_09785), as in step 7 of reaction sequence 9.

[Reaction sequence 42 (genes listed for only part of it)]
1) Uroporphyrinogen III <=> Precorrin 2. Reaction R03194 (BCS37_05750), as in step 1 of reaction sequence 2.
2) Precorrin 2 <=> Precorrin 3A. S-Adenosyl-L-methionine + Precorrin 2 <=> S-Adenosyl-L-homocysteine + Precorrin 3A + H+ (R03948, EC 2.1.1.130). Catalysed by precorrin-2/cobalt-factor-2 C20-methyltransferase: BCS37_10410.
3) Precorrin 3A <=> Precorrin 3B. Reaction R05217. No gene is listed for this step.
4) Precorrin 3B <=> Precorrin 4. S-Adenosyl-L-methionine + Precorrin 3B <=> S-Adenosyl-L-homocysteine + Precorrin 4 (R05180, EC 2.1.1.131). Catalysed by precorrin-3B C17-methyltransferase / cobalt-factor III methyltransferase: BCS37_04950.
5) Precorrin 4 <=> Precorrin 5. S-Adenosyl-L-methionine + Precorrin 4 <=> S-Adenosyl-L-homocysteine + Precorrin 5 (R05181, EC 2.1.1.133). Catalysed by precorrin-4/cobalt-precorrin-4 C11-methyltransferase: BCS37_04940.
6) Precorrin 5 <=> Precorrin 6X. Reaction R05219. No gene is listed for this step.
7) Precorrin 6X <=> Precorrin 6Y. Precorrin 6Y + NADP+ <=> Precorrin 6X + NADPH + H+ (R05150, EC 1.3.1.54). Catalysed by precorrin-6A/cobalt-precorrin-6A reductase: BCS37_04955.
8) Precorrin 6Y <=> Precorrin 8X. Reaction R05149. No gene is listed for this step.
9) Precorrin 8X <=> Hydrogenobyrinate (R05177, EC 5.4.99.61). Catalysed by precorrin-8X/cobalt-precorrin-8 methylmutase: BCS37_04960.
10) Hydrogenobyrinate <=> Hydrogenobyrinate a,c diamide. Hydrogenobyrinate + 2 L-Glutamine + 2 ATP + 2 H2O <=> Hydrogenobyrinate a,c diamide + 2 Orthophosphate + 2 L-Glutamate + 2 ADP (R05224, EC 6.3.5.9). Catalysed by cobyrinic acid a,c-diamide synthase: BCS37_04965.
11) Hydrogenobyrinate a,c diamide <=> Cob(II)yrinate a,c diamide. Hydrogenobyrinate a,c diamide + Cobalt ion + ATP + H2O <=> Cob(II)yrinate a,c diamide + Orthophosphate + ADP + H+ (R05227, EC 6.6.1.2). Catalysed by cobaltochelatase CobN: BCS37_03890.

[Reaction sequence 43 (genes listed for only part of it)]
1) L-Aspartate <=> 4-Phospho-L-aspartate. Reaction R00480 (BCS37_05160), as in step 1 of reaction sequence 9.
2) 4-Phospho-L-aspartate <=> L-Aspartate 4-semialdehyde. Reaction R02291 (BCS37_02800), as in step 2 of reaction sequence 9.
3) L-Aspartate 4-semialdehyde <=> L-Homoserine. Reaction R01773 or R01775. No gene is listed for this step.
4) L-Homoserine <=> O-Succinyl-L-homoserine. Succinyl-CoA + L-Homoserine <=> CoA + O-Succinyl-L-homoserine (R01777, EC 2.3.1.46). Catalysed by homoserine O-acetyltransferase/O-succinyltransferase: BCS37_10740; homoserine O-succinyltransferase/O-acetyltransferase: BCS37_09405.
5) O-Succinyl-L-homoserine <=> L-Cystathionine. O-Succinyl-L-homoserine + L-Cysteine <=> L-Cystathionine + Succinate (R03260, EC 2.5.1.48). Catalysed by cystathionine gamma-synthase: BCS37_01685.
6) From the product of step 3: L-Homoserine <=> O-Phospho-L-homoserine. ATP + L-Homoserine <=> ADP + O-Phospho-L-homoserine (R01771, EC 2.7.1.39). Catalysed by homoserine kinase: BCS37_05040.
7) O-Phospho-L-homoserine <=> L-Cystathionine. Reaction R13363. No gene is listed for this step.
8) L-Cystathionine <=> L-Homocysteine. L-Cystathionine + H2O <=> L-Homocysteine + Ammonia + Pyruvate (R01286, EC 4.4.1.13). Catalysed by cysteine-S-conjugate beta-lyase: BCS37_01680.
9) L-Homocysteine <=> L-Methionine. 5-Methyltetrahydrofolate + L-Homocysteine <=> Tetrahydrofolate + L-Methionine (R00946, EC 2.1.1.13). Catalysed by 5-methyltetrahydrofolate--homocysteine methyltransferase: BCS37_07890; methionine synthase / methylenetetrahydrofolate reductase (NADH): BCS37_07885.

[Reaction sequence 44 (genes listed for only part of it)]
1) L-Glutamate <=> L-Glutamyl-tRNA(Glu). tRNA(Glu) + L-Glutamate + ATP <=> L-Glutamyl-tRNA(Glu) + Diphosphate + AMP (R05578, EC 6.1.1.17). Catalysed by glutamyl-tRNA synthetase: BCS37_01905.
2) L-Glutamyl-tRNA(Glu) <=> (S)-4-Amino-5-oxopentanoate. L-Glutamyl-tRNA(Glu) + NADPH + H+ <=> (S)-4-Amino-5-oxopentanoate + tRNA(Glu) + NADP+ (R04109, EC 1.2.1.70). Catalysed by glutamyl-tRNA reductase: BCS37_05760.
3) (S)-4-Amino-5-oxopentanoate <=> 5-Aminolevulinate. 5-Aminolevulinate <=> (S)-4-Amino-5-oxopentanoate (R02272, EC 5.4.3.8). Catalysed by glutamate-1-semialdehyde 2,1-aminomutase: BCS37_02250, BCS37_05740.
4) 5-Aminolevulinate <=> Porphobilinogen. 2 5-Aminolevulinate <=> Porphobilinogen + 2 H2O (R00036, EC 4.2.1.24). Catalysed by porphobilinogen synthase: BCS37_05745.
5) Porphobilinogen <=> Hydroxymethylbilane. 4 Porphobilinogen + H2O <=> Hydroxymethylbilane + 4 Ammonia (R00084, EC 2.5.1.61). Catalysed by hydroxymethylbilane synthase: BCS37_05755.
6) Hydroxymethylbilane <=> Uroporphyrinogen III. Hydroxymethylbilane <=> Uroporphyrinogen III + H2O (R03165, EC 4.2.1.75). Catalysed by uroporphyrinogen III methyltransferase / synthase: BCS37_05750.
7) Uroporphyrinogen III <=> Coproporphyrinogen III. Uroporphyrinogen III <=> Coproporphyrinogen III + 4 CO2 (R03197, EC 4.1.1.37). Catalysed by uroporphyrinogen decarboxylase: BCS37_01690.
8) Coproporphyrinogen III <=> Protoporphyrinogen IX. Reaction R03220 or R06895. No gene is listed for this step.
9) Protoporphyrinogen IX <=> Protoporphyrin. Reaction R03222 or R09489 or R12605. No gene is listed for this step.
10) Protoporphyrin <=> Heme. Reaction R00310. No gene is listed for this step.

[Reaction sequence 45 (genes listed for only part of it)]
1) D-Glyceraldehyde 3-phosphate + Pyruvate <=> 1-Deoxy-D-xylulose 5-phosphate. Pyruvate + D-Glyceraldehyde 3-phosphate <=> 1-Deoxy-D-xylulose 5-phosphate + CO2 (R05636, EC 2.2.1.7). Catalysed by 1-deoxy-D-xylulose-5-phosphate synthase: BCS37_00775, BCS37_00785.
2) 1-Deoxy-D-xylulose 5-phosphate <=> 2-C-Methyl-D-erythritol 4-phosphate. Reaction R05688. No gene is listed for this step.
3) 2-C-Methyl-D-erythritol 4-phosphate <=> 4-(Cytidine 5'-diphospho)-2-C-methyl-D-erythritol. 2-C-Methyl-D-erythritol 4-phosphate + CTP <=> 4-(Cytidine 5'-diphospho)-2-C-methyl-D-erythritol + Diphosphate (R05633, EC 2.7.7.60). Catalysed by 2-C-methyl-D-erythritol 4-phosphate cytidylyltransferase: BCS37_07245.
4) 4-(Cytidine 5'-diphospho)-2-C-methyl-D-erythritol <=> 2-Phospho-4-(cytidine 5'-diphospho)-2-C-methyl-D-erythritol. 4-(Cytidine 5'-diphospho)-2-C-methyl-D-erythritol + ATP <=> 2-Phospho-4-(cytidine 5'-diphospho)-2-C-methyl-D-erythritol + ADP (R05634, EC 2.7.1.148). Catalysed by 4-diphosphocytidyl-2-C-methyl-D-erythritol kinase: BCS37_07675.
5) 2-Phospho-4-(cytidine 5'-diphospho)-2-C-methyl-D-erythritol <=> 2-C-Methyl-D-erythritol 2,4-cyclodiphosphate. 2-Phospho-4-(cytidine 5'-diphospho)-2-C-methyl-D-erythritol <=> 2-C-Methyl-D-erythritol 2,4-cyclodiphosphate + CMP (R05637, EC 4.6.1.12). Catalysed by 2-C-methyl-D-erythritol 2,4-cyclodiphosphate synthase: BCS37_07240.
6) 2-C-Methyl-D-erythritol 2,4-cyclodiphosphate <=> 1-Hydroxy-2-methyl-2-butenyl 4-diphosphate. 2-C-Methyl-D-erythritol 2,4-cyclodiphosphate + 2 Reduced ferredoxin <=> 1-Hydroxy-2-methyl-2-butenyl 4-diphosphate + H2O + 2 Oxidized ferredoxin (R08689, EC 1.17.7.1). Catalysed by (E)-4-hydroxy-3-methylbut-2-enyl-diphosphate synthase: BCS37_07760. Alternatively: 1-Hydroxy-2-methyl-2-butenyl 4-diphosphate + H2O + Oxidized flavodoxin <=> 2-C-Methyl-D-erythritol 2,4-cyclodiphosphate + Reduced flavodoxin (R10859, EC 1.17.7.3). Catalysed by (E)-4-hydroxy-3-methylbut-2-enyl-diphosphate synthase: BCS37_07760.
7) 1-Hydroxy-2-methyl-2-butenyl 4-diphosphate <=> Isopentenyl diphosphate. 1-Hydroxy-2-methyl-2-butenyl 4-diphosphate + 2 Reduced ferredoxin + 2 H+ <=> Isopentenyl diphosphate + 2 Oxidized ferredoxin + H2O (R05884, EC 1.17.7.4). Catalysed by 4-hydroxy-3-methylbut-2-en-1-yl diphosphate reductase: BCS37_05005.
8) Isopentenyl diphosphate <=> Dimethylallyl diphosphate. Reaction R01123. No gene is listed for this step.

[Reaction sequence 46 (genes listed for only part of it)]
1) Phosphoenolpyruvate + D-Erythrose 4-phosphate <=> 2-Dehydro-3-deoxy-D-arabino-heptonate 7-phosphate. Phosphoenolpyruvate + D-Erythrose 4-phosphate + H2O <=> 2-Dehydro-3-deoxy-D-arabino-heptonate 7-phosphate + Orthophosphate (R01826, EC 2.5.1.54). Catalysed by 3-deoxy-7-phosphoheptulonate synthase: BCS37_01490, BCS37_04905.
2) 2-Dehydro-3-deoxy-D-arabino-heptonate 7-phosphate <=> 3-Dehydroquinate. 2-Dehydro-3-deoxy-D-arabino-heptonate 7-phosphate <=> 3-Dehydroquinate + Orthophosphate (R03083, EC 4.2.3.4). Catalysed by 3-dehydroquinate synthase: BCS37_02020.
3) 3-Dehydroquinate <=> 3-Dehydroshikimate. 3-Dehydroquinate <=> 3-Dehydroshikimate + H2O (R03084, EC 4.2.1.10). Catalysed by 3-dehydroquinate dehydratase II: BCS37_07060.
4) 3-Dehydroshikimate <=> Shikimate. Reaction R02413. No gene is listed for this step.
5) Shikimate <=> Shikimate 3-phosphate. ATP + Shikimate <=> ADP + Shikimate 3-phosphate (R02412, EC 2.7.1.71). Catalysed by shikimate kinase: BCS37_02015.
6) Shikimate 3-phosphate <=> 5-O-(1-Carboxyvinyl)-3-phosphoshikimate. Phosphoenolpyruvate + Shikimate 3-phosphate <=> Orthophosphate + 5-O-(1-Carboxyvinyl)-3-phosphoshikimate (R03460, EC 2.5.1.19). Catalysed by 3-phosphoshikimate 1-carboxyvinyltransferase: BCS37_06040.
7) 5-O-(1-Carboxyvinyl)-3-phosphoshikimate <=> Chorismate. 5-O-(1-Carboxyvinyl)-3-phosphoshikimate <=> Chorismate + Orthophosphate (R01714, EC 4.2.3.5). Catalysed by chorismate synthase: BCS37_02010.

[Reaction sequence 47]
1) L-Glutamine <=> Carbamoyl phosphate. 2 ATP + L-Glutamine + HCO3- + H2O <=> 2 ADP + Orthophosphate + L-Glutamate + Carbamoyl phosphate (R00575, EC 6.3.5.5). Catalysed by carbamoyl-phosphate synthase large subunit: BCS37_02275, BCS37_05920; carbamoyl-phosphate synthase small subunit: BCS37_05925.
2) Carbamoyl phosphate <=> N-Carbamoyl-L-aspartate. Carbamoyl phosphate + L-Aspartate <=> Orthophosphate + N-Carbamoyl-L-aspartate (R01397, EC 2.1.3.2). Catalysed by aspartate carbamoyltransferase catalytic subunit: BCS37_05935.
3) N-Carbamoyl-L-aspartate <=> (S)-Dihydroorotate. (S)-Dihydroorotate + H2O <=> N-Carbamoyl-L-aspartate (R01993, EC 3.5.2.3). Catalysed by dihydroorotase: BCS37_05930.
4) (S)-Dihydroorotate <=> Orotate. (S)-Dihydroorotate + NAD+ <=> Orotate + H+ + NADH (R01869, EC 1.3.1.14). Catalysed by dihydroorotate dehydrogenase electron transfer subunit: BCS37_05915; dihydroorotate dehydrogenase (NAD+) catalytic subunit: BCS37_05910.
5) Orotate + 5-Phospho-alpha-D-ribose 1-diphosphate <=> Orotidine 5'-phosphate. Orotidine 5'-phosphate + Diphosphate <=> Orotate + 5-Phospho-alpha-D-ribose 1-diphosphate (R01870, EC 2.4.2.10). Catalysed by orotate phosphoribosyltransferase: BCS37_07730.
6) Orotidine 5'-phosphate <=> UMP. Orotidine 5'-phosphate <=> UMP + CO2 (R00965, EC 4.1.1.23). Catalysed by orotidine-5'-phosphate decarboxylase: BCS37_07735.

[Reaction sequence 48 (genes listed for only part of it)]
1) Malonyl-[acyl-carrier protein] <=> Malonyl-[acp] methyl ester. Reaction R09543. No gene is listed for this step.
2) Malonyl-[acp] methyl ester <=> 3-Ketoglutaryl-[acp] methyl ester. Malonyl-[acp] methyl ester + Malonyl-[acyl-carrier protein] <=> 3-Ketoglutaryl-[acp] methyl ester + CO2 + Acyl-carrier protein (R10115, EC 2.3.1.179). Catalysed by 3-oxoacyl-[acyl-carrier-protein] synthase II: BCS37_06820.
3) 3-Ketoglutaryl-[acp] methyl ester <=> 3-Hydroxyglutaryl-[acp] methyl ester. 3-Ketoglutaryl-[acp] methyl ester + NADPH + H+ <=> 3-Hydroxyglutaryl-[acp] methyl ester + NADP+ (R10116, EC 1.1.1.100). Catalysed by 3-oxoacyl-[acyl-carrier protein] reductase: BCS37_06835.
4) 3-Hydroxyglutaryl-[acp] methyl ester <=> Enoylglutaryl-[acp] methyl ester. 3-Hydroxyglutaryl-[acp] methyl ester <=> Enoylglutaryl-[acp] methyl ester + H2O (R10117, EC 4.2.1.59). Catalysed by 3-hydroxyacyl-[acyl-carrier-protein] dehydratase: BCS37_09270.
5) Enoylglutaryl-[acp] methyl ester <=> Glutaryl-[acp] methyl ester. Reaction R10118. No gene is listed for this step.
6) Glutaryl-[acp] methyl ester <=> 3-Ketopimeloyl-[acp] methyl ester. Glutaryl-[acp] methyl ester + Malonyl-[acyl-carrier protein] <=> 3-Ketopimeloyl-[acp] methyl ester + CO2 + Acyl-carrier protein (R10119, EC 2.3.1.179). Catalysed by 3-oxoacyl-[acyl-carrier-protein] synthase II: BCS37_06820.
7) 3-Ketopimeloyl-[acp] methyl ester <=> 3-Hydroxypimeloyl-[acp] methyl ester. 3-Ketopimeloyl-[acp] methyl ester + NADPH + H+ <=> 3-Hydroxypimeloyl-[acp] methyl ester + NADP+ (R10120, EC 1.1.1.100). Catalysed by 3-oxoacyl-[acyl-carrier protein] reductase: BCS37_06835.
8) 3-Hydroxypimeloyl-[acp] methyl ester <=> Enoylpimeloyl-[acp] methyl ester. 3-Hydroxypimeloyl-[acp] methyl ester <=> Enoylpimeloyl-[acp] methyl ester + H2O (R10121, EC 4.2.1.59). Catalysed by 3-hydroxyacyl-[acyl-carrier-protein] dehydratase: BCS37_09270.
9) Enoylpimeloyl-[acp] methyl ester <=> Pimeloyl-[acyl-carrier protein] methyl ester. Reaction R10122. No gene is listed for this step.
10) Pimeloyl-[acyl-carrier protein] methyl ester <=> Pimeloyl-[acyl-carrier protein]. Reaction R09725. No gene is listed for this step.

[Reaction sequence 49 (genes listed for only part of it)]
1) Glycine <=> L-Serine. Reaction R00945 (BCS37_00415, BCS37_00420, BCS37_07995), as in step 1 of reaction sequence 21.
2) L-Serine <=> Hydroxypyruvate. Reaction R00588. No gene is listed for this step.
3) Hydroxypyruvate <=> D-Glycerate. D-Glycerate + NAD+ <=> Hydroxypyruvate + NADH + H+ (R01388, EC 1.1.1.29). Catalysed by glycerate dehydrogenase: BCS37_00475.
4) D-Glycerate <=> 2-Phospho-D-glycerate. D-Glycerate + ATP <=> 2-Phospho-D-glycerate + ADP (R08572, EC 2.7.1.165). Catalysed by glycerate 2-kinase: BCS37_00480.
5) 2-Phospho-D-glycerate <=> Phosphoenolpyruvate. Reaction R00658 (BCS37_02555), as in step 9 of reaction sequence 5.
6) Phosphoenolpyruvate <=> Oxaloacetate. Reaction R00345. No gene is listed for this step.
7) Oxaloacetate <=> (S)-Malate. Reaction R00342 (BCS37_05780), as in step 7 of reaction sequence 12.
8) (S)-Malate <=> L-Malyl-CoA. Reaction R01256. No gene is listed for this step.
9) L-Malyl-CoA <=> Glyoxylate. Reaction R00473. No gene is listed for this step.
10) Glyoxylate <=> Glycine. Reaction R00588. No gene is listed for this step.

[Reaction sequence 50 (genes listed for only part of it)]
1) UDP <=> dUDP. Reaction R02018. No gene is listed for this step.
2) dUDP <=> dUTP. ATP + dUDP <=> ADP + dUTP (R02331, EC 2.7.4.6). Catalysed by nucleoside-diphosphate kinase: BCS37_09165.
3) dUTP <=> dUMP. dUTP + H2O <=> dUMP + Diphosphate (R02100, EC 3.6.1.23). Catalysed by dUTP diphosphatase: BCS37_08115.
4) dUMP <=> dTMP. 5,10-Methylenetetrahydrofolate + dUMP + NADPH + H+ <=> Tetrahydrofolate + dTMP + NADP+ (R06613, EC 2.1.1.148). Catalysed by thymidylate synthase (FAD): BCS37_07610.
5) dTMP <=> dTDP. ATP + dTMP <=> ADP + dTDP (R02094, EC 2.7.4.9). Catalysed by dTMP kinase: BCS37_02145.
6) dTDP <=> dTTP. ATP + dTDP <=> ADP + dTTP (R02093, EC 2.7.4.6). Catalysed by nucleoside-diphosphate kinase: BCS37_09165.

[Reaction sequence 51 (genes listed for only part of it)]
1) ADP <=> dADP. Reaction R02017. No gene is listed for this step.
2) dADP <=> dATP. ATP + dADP <=> ADP + dATP (R01137, EC 2.7.4.6). Catalysed by nucleoside-diphosphate kinase: BCS37_09165.
3) New starting compound: GDP <=> dGDP. Reaction R02019. No gene is listed for this step.
4) dGDP <=> dGTP. ATP + dGDP <=> ADP + dGTP (R01857, EC 2.7.4.6). Catalysed by nucleoside-diphosphate kinase: BCS37_09165.
5) New starting compound: CDP <=> dCDP. Reaction R02024. No gene is listed for this step.
6) dCDP <=> dCTP. ATP + dCDP <=> ADP + dCTP (R02326, EC 2.7.4.6). Catalysed by nucleoside-diphosphate kinase: BCS37_09165.
7) New starting compound: UDP <=> dUDP. Reaction R02018. No gene is listed for this step.
8) dUDP <=> dUTP. Reaction R02331 (BCS37_09165), as in step 2 of reaction sequence 50.

[Reaction sequence 52 (genes listed for only part of it)]
1) D-Gluconic acid <=> 2-Dehydro-3-deoxy-D-gluconate. Reaction R01538. No gene is listed for this step.
2) 2-Dehydro-3-deoxy-D-gluconate <=> 2-Dehydro-3-deoxy-6-phospho-D-gluconate. ATP + 2-Dehydro-3-deoxy-D-gluconate <=> ADP + 2-Dehydro-3-deoxy-6-phospho-D-gluconate (R01541, EC 2.7.1.45). Catalysed by 2-dehydro-3-deoxygluconokinase: BCS37_00175, BCS37_10065.
3) 2-Dehydro-3-deoxy-6-phospho-D-gluconate <=> D-Glyceraldehyde 3-phosphate + Pyruvate (R05605, EC 4.1.2.14). Catalysed by 2-dehydro-3-deoxyphosphogluconate aldolase / (4S)-4-hydroxy-2-oxoglutarate aldolase: BCS37_00170, BCS37_10070.
4) D-Glyceraldehyde 3-phosphate <=> 3-Phospho-D-glyceroyl phosphate. Reaction R01061 (BCS37_02425), as in step 6 of reaction sequence 5.
5) 3-Phospho-D-glyceroyl phosphate <=> 3-Phospho-D-glycerate. Reaction R01512 (BCS37_02430), as in step 7 of reaction sequence 5.

[Reaction sequence 53 (genes listed for only part of it)]
1) GTP <=> (8S)-3',8-Cyclo-7,8-dihydroguanosine 5'-triphosphate. GTP + S-Adenosyl-L-methionine + Reduced acceptor <=> (8S)-3',8-Cyclo-7,8-dihydroguanosine 5'-triphosphate + 5'-Deoxyadenosine + L-Methionine + Acceptor (R09394, EC 4.1.99.22). Catalysed by GTP 3',8-cyclase: BCS37_01630.
2) (8S)-3',8-Cyclo-7,8-dihydroguanosine 5'-triphosphate <=> Precursor Z. (8S)-3',8-Cyclo-7,8-dihydroguanosine 5'-triphosphate + H2O <=> Precursor Z + Diphosphate (R11372, EC 4.6.1.17). Catalysed by cyclic pyranopterin monophosphate synthase: BCS37_01615.
3) Precursor Z <=> Molybdopterin. Reaction R09395. No gene is listed for this step.
4) Molybdopterin <=> Adenylated molybdopterin. ATP + Molybdopterin <=> Diphosphate + Adenylated molybdopterin (R09726, EC 2.7.7.75). Catalysed by molybdopterin adenylyltransferase: BCS37_01635.
5) Adenylated molybdopterin <=> Molybdoenzyme molybdenum cofactor. Adenylated molybdopterin + Molybdate <=> Molybdoenzyme molybdenum cofactor + AMP + H2O (R09735, EC 2.10.1.1). Catalysed by molybdopterin molybdotransferase: BCS37_01625.

[Reaction sequence 54 (genes listed for only part of it)]
1) AMP <=> IMP. Reaction R00181. No gene is listed for this step.
2) IMP <=> Inosine. IMP + H2O <=> Inosine + Orthophosphate (R01126, EC 3.1.3.5). Catalysed by 5'/3'-nucleotidase: BCS37_05770.
3) From the substrate of step 1: AMP <=> Adenosine. AMP + H2O <=> Adenosine + Orthophosphate (R00183, EC 3.1.3.5). Catalysed by 5'/3'-nucleotidase: BCS37_05770.
4) Adenosine <=> Inosine. Adenosine + H2O <=> Inosine + Ammonia (R01560, EC 3.5.4.4). Catalysed by purine-nucleoside/S-methyl-5'-thioadenosine phosphorylase / adenosine deaminase: BCS37_08085.
5) Inosine <=> Hypoxanthine. Inosine + Orthophosphate <=> Hypoxanthine + alpha-D-Ribose 1-phosphate (R01863, EC 2.4.2.1). Catalysed by purine-nucleoside phosphorylase: BCS37_02690, BCS37_06795; purine-nucleoside/S-methyl-5'-thioadenosine phosphorylase / adenosine deaminase: BCS37_08085.
6) Hypoxanthine <=> Xanthine. Reaction R01768 or R01769. No gene is listed for this step.
7) Xanthine <=> Urate. Reaction R02103 or R02107. No gene is listed for this step.

[Reaction sequence 55 (genes listed for only part of it)]
1) D-Glucose 1-phosphate <=> CDP-glucose. CTP + D-Glucose 1-phosphate <=> Diphosphate + CDP-glucose (R00956, EC 2.7.7.33). Catalysed by glucose-1-phosphate cytidylyltransferase: BCS37_04180.
2) CDP-glucose <=> CDP-4-dehydro-6-deoxy-D-glucose. CDP-glucose <=> CDP-4-dehydro-6-deoxy-D-glucose + H2O (R02426, EC 4.2.1.45). Catalysed by CDP-glucose 4,6-dehydratase: BCS37_10045.
3) CDP-4-dehydro-6-deoxy-D-glucose <=> CDP-4-dehydro-3,6-dideoxy-D-glucose. CDP-4-dehydro-3,6-dideoxy-D-glucose + NAD+ + H2O <=> CDP-4-dehydro-6-deoxy-D-glucose + NADH + H+ (R03391, EC 1.17.1.1). Catalysed by CDP-4-dehydro-6-deoxyglucose reductase, E1: BCS37_10015. Alternatively: CDP-4-dehydro-3,6-dideoxy-D-glucose + NADP+ + H2O <=> CDP-4-dehydro-6-deoxy-D-glucose + NADPH + H+ (R03392, EC 1.17.1.1). Catalysed by CDP-4-dehydro-6-deoxyglucose reductase, E1: BCS37_10015.
4) CDP-4-dehydro-3,6-dideoxy-D-glucose <=> CDP-abequose. Reaction R08711. No gene is listed for this step.

[Reaction sequence 56]
1) Chorismate <=> Prephenate (R01715, EC 5.4.99.5). Catalysed by chorismate mutase: BCS37_02875.
2) Prephenate <=> Phenylpyruvate. Prephenate <=> Phenylpyruvate + H2O + CO2 (R01373, EC 4.2.1.51). Catalysed by prephenate dehydratase: BCS37_01485.
3) Phenylpyruvate <=> L-Phenylalanine. L-Phenylalanine + 2-Oxoglutarate <=> Phenylpyruvate + L-Glutamate (R00694, EC 2.6.1.1, 2.6.1.9). Catalysed by histidinol-phosphate aminotransferase: BCS37_05355; aspartate aminotransferase: BCS37_04210.

[Reaction sequence 57]
1) Chorismate <=> Prephenate. Reaction R01715 (BCS37_02875), as in step 1 of reaction sequence 56.
2) Prephenate <=> 3-(4-Hydroxyphenyl)pyruvate. Prephenate + NAD+ <=> 3-(4-Hydroxyphenyl)pyruvate + CO2 + NADH + H+ (R01728, EC 1.3.1.12). Catalysed by prephenate dehydrogenase: BCS37_04910.
3) 3-(4-Hydroxyphenyl)pyruvate <=> L-Tyrosine. L-Tyrosine + 2-Oxoglutarate <=> 3-(4-Hydroxyphenyl)pyruvate + L-Glutamate (R00734, EC 2.6.1.1, 2.6.1.9). Catalysed by histidinol-phosphate aminotransferase: BCS37_05355; aspartate aminotransferase: BCS37_04210.

[Reaction sequence 58]
1) Dimethylallyl diphosphate + Isopentenyl diphosphate <=> Geranyl diphosphate. Dimethylallyl diphosphate + Isopentenyl diphosphate <=> Diphosphate + Geranyl diphosphate (R01658, EC 2.5.1.1). Catalysed by geranylgeranyl diphosphate synthase, type II: BCS37_07015.
2) Geranyl diphosphate + Isopentenyl diphosphate <=> trans,trans-Farnesyl diphosphate. Geranyl diphosphate + Isopentenyl diphosphate <=> Diphosphate + trans,trans-Farnesyl diphosphate (R02003, EC 2.5.1.10). Catalysed by geranylgeranyl diphosphate synthase, type II: BCS37_07015.
3) trans,trans-Farnesyl diphosphate + Isopentenyl diphosphate <=> Geranylgeranyl diphosphate. trans,trans-Farnesyl diphosphate + Isopentenyl diphosphate <=> Diphosphate + Geranylgeranyl diphosphate (R02061, EC 2.5.1.29). Catalysed by geranylgeranyl diphosphate synthase, type II: BCS37_07015.

[Reaction sequence 59 (genes listed for only part of it)]
1) Pimeloyl-[acyl-carrier protein] <=> 8-Amino-7-oxononanoate. Reaction R10124. No gene is listed for this step.
2) New starting compound: Pimeloyl-CoA <=> 8-Amino-7-oxononanoate. Reaction R03210. No gene is listed for this step.
3) 8-Amino-7-oxononanoate <=> 7,8-Diaminononanoate. S-Adenosyl-L-methionine + 8-Amino-7-oxononanoate <=> S-Adenosyl-4-methylthio-2-oxobutanoate + 7,8-Diaminononanoate (R03231, EC 2.6.1.62). Catalysed by adenosylmethionine---8-amino-7-oxononanoate aminotransferase: BCS37_01385.
4) 7,8-Diaminononanoate <=> Dethiobiotin. ATP + 7,8-Diaminononanoate + CO2 <=> ADP + Orthophosphate + Dethiobiotin (R03182, EC 6.3.3.3). Catalysed by dethiobiotin synthetase: BCS37_01380.
5) Dethiobiotin <=> Biotin. Dethiobiotin + Sulfur donor + 2 S-Adenosyl-L-methionine + 2 e- + 2 H+ <=> Biotin + 2 L-Methionine + 2 5'-Deoxyadenosine (R01078, EC 2.8.1.6). Catalysed by biotin synthase: BCS37_03290.

[Reaction sequence 60 (genes listed for only part of it)]
1) Pyruvate <=> (R)-2-Methylmalate. Reaction R07399. No gene is listed for this step.
2) (R)-2-Methylmalate <=> 2-Methylmaleate. (R)-2-Methylmalate <=> 2-Methylmaleate + H2O (R03896, EC 4.2.1.35). Catalysed by 3-isopropylmalate/(R)-2-methylmalate dehydratase large subunit: BCS37_09305; 3-isopropylmalate/(R)-2-methylmalate dehydratase small subunit: leuD.
3) 2-Methylmaleate <=> D-erythro-3-Methylmalate. 2-Methylmaleate + H2O <=> D-erythro-3-Methylmalate (R03898, EC 4.2.1.35). Catalysed by 3-isopropylmalate/(R)-2-methylmalate dehydratase large subunit: BCS37_09305; 3-isopropylmalate/(R)-2-methylmalate dehydratase small subunit: leuD.
4) D-erythro-3-Methylmalate <=> 2-Oxobutanoate. 2-Oxobutanoate + CO2 + NADH + H+ <=> D-erythro-3-Methylmalate + NAD+ (R00994, EC 1.1.1.85). Catalysed by 3-isopropylmalate dehydrogenase: BCS37_09295.

[Reaction sequence 61 (genes listed for only part of it)]
1) Ascorbate <=> L-Ascorbate 6-phosphate. Protein N(pi)-phospho-L-histidine + Ascorbate <=> Protein histidine + L-Ascorbate 6-phosphate (R07671, EC 2.7.1.194). Catalysed by ascorbate PTS system EIIA or EIIAB component: BCS37_08930; ascorbate PTS system EIIB component: BCS37_08920; ascorbate PTS system EIIC component: BCS37_08915.
2) L-Ascorbate 6-phosphate <=> 3-Dehydro-L-gulonate 6-phosphate. L-Ascorbate 6-phosphate + H2O <=> 3-Dehydro-L-gulonate 6-phosphate (R07677, EC 3.1.1.-). Catalysed by L-ascorbate 6-phosphate lactonase: BCS37_08925.
3) 3-Dehydro-L-gulonate 6-phosphate <=> L-Xylulose 5-phosphate. Reaction R07125. No gene is listed for this step.
4) L-Xylulose 5-phosphate <=> L-Ribulose 5-phosphate. Reaction R03244. No gene is listed for this step.
5) L-Ribulose 5-phosphate <=> D-Xylulose 5-phosphate (R05850, EC 5.1.3.4). Catalysed by L-ribulose-5-phosphate 4-epimerase: BCS37_02420.

[Reaction sequence 62 (genes listed for only part of it)]
1) Acetyl-CoA <=> Malonyl-CoA. Reaction R00742. No gene is listed for this step.
2) Malonyl-CoA <=> Malonyl-[acyl-carrier protein]. Malonyl-CoA + Acyl-carrier protein <=> CoA + Malonyl-[acyl-carrier protein] (R01626, EC 2.3.1.39). Catalysed by [acyl-carrier-protein] S-malonyltransferase: BCS37_06840.
3) From the substrate of step 1: Acetyl-CoA <=> Acetyl-[acyl-carrier protein]. Reaction R01624. No gene is listed for this step.
4) Acetyl-[acyl-carrier protein] + Malonyl-[acyl-carrier protein] <=> Acetoacetyl-[acp]. Reaction R04355 (BCS37_06820), as in step 1 of reaction sequence 1.
- Alternative to steps 3-4: Acetyl-CoA + Malonyl-[acyl-carrier protein] <=> Acetoacetyl-[acp]. Acetyl-CoA + Malonyl-[acyl-carrier protein] <=> Acetoacetyl-[acp] + CoA + CO2 (R10707, EC 2.3.1.180). Catalysed by 3-oxoacyl-[acyl-carrier-protein] synthase III: BCS37_06850.

[Reaction sequence 63 (genes listed for only part of it)]
1) Chorismate <=> 3-[(1-Carboxyvinyl)oxy]benzoate. Chorismate <=> 3-[(1-Carboxyvinyl)oxy]benzoate + H2O (R10666, EC 4.2.1.151). Catalysed by chorismate dehydratase: BCS37_00370.
2) 3-[(1-Carboxyvinyl)oxy]benzoate <=> 6-Amino-6-deoxyfutalosine. S-Adenosyl-L-methionine + 3-[(1-Carboxyvinyl)oxy]benzoate + H2O <=> 6-Amino-6-deoxyfutalosine + L-Methionine + HCO3- (R10667, EC 2.5.1.120). Catalysed by aminodeoxyfutalosine synthase: BCS37_01090, BCS37_01135.
3) 6-Amino-6-deoxyfutalosine <=> Dehypoxanthine futalosine. Reaction R10668. No gene is listed for this step.
4) Dehypoxanthine futalosine <=> Cyclic dehypoxanthine futalosine. Dehypoxanthine futalosine + S-Adenosyl-L-methionine <=> Cyclic dehypoxanthine futalosine + 5'-Deoxyadenosine + L-Methionine (R08588, EC 1.21.98.1). Catalysed by cyclic dehypoxanthinyl futalosine synthase: BCS37_01140.
5) Cyclic dehypoxanthine futalosine <=> 1,4-Dihydroxy-6-naphthoate. Reaction R08589. No gene is listed for this step.

[Reaction sequence 64 (genes listed for only part of it)]
1) 3-Phospho-D-glycerate <=> 3-Phosphonooxypyruvate. 3-Phospho-D-glycerate + NAD+ <=> 3-Phosphonooxypyruvate + NADH + H+ (R01513, EC 1.1.1.95). Catalysed by D-3-phosphoglycerate dehydrogenase / 2-oxoglutarate reductase: BCS37_02650, BCS37_10080.
2) 3-Phosphonooxypyruvate <=> O-Phospho-L-serine. O-Phospho-L-serine + 2-Oxoglutarate <=> 3-Phosphonooxypyruvate + L-Glutamate (R04173, EC 2.6.1.52). Catalysed by phosphoserine aminotransferase: BCS37_10595.
3) O-Phospho-L-serine <=> L-Serine. Reaction R00582. No gene is listed for this step.

[Reaction sequence 65 (genes listed for only part of it)]
1) L-Methionine <=> S-Adenosyl-L-methionine. Orthophosphate + Diphosphate + S-Adenosyl-L-methionine <=> ATP + L-Methionine + H2O (R00177, EC 2.5.1.6). Catalysed by S-adenosylmethionine synthetase: BCS37_08870.
2) S-Adenosyl-L-methionine <=> S-Adenosyl-L-homocysteine. Reaction R04858. No gene is listed for this step.
3) S-Adenosyl-L-homocysteine <=> L-Homocysteine. S-Adenosyl-L-homocysteine + H2O <=> Adenosine + L-Homocysteine (R00192, EC 3.13.2.1). Catalysed by adenosylhomocysteinase: BCS37_05300.
4) L-Serine + L-Homocysteine <=> L-Cystathionine. Reaction R01290. No gene is listed for this step.

[Reaction sequence 66 (genes listed for only part of it)]
1) Propanoyl-CoA <=> (S)-Methylmalonyl-CoA. Reaction R01859. No gene is listed for this step.
2) (S)-Methylmalonyl-CoA <=> (R)-Methylmalonyl-CoA. (R)-Methylmalonyl-CoA <=> (S)-Methylmalonyl-CoA (R02765, EC 5.1.99.1). Catalysed by methylmalonyl-CoA/ethylmalonyl-CoA epimerase: BCS37_09495.
3) (R)-Methylmalonyl-CoA <=> Succinyl-CoA (R00833, EC 5.4.99.2). Catalysed by methylmalonyl-CoA mutase: BCS37_10185, BCS37_10190; methylmalonyl-CoA mutase, N-terminal domain: BCS37_09510; methylmalonyl-CoA mutase, C-terminal domain: BCS37_09505.

[Reaction sequence 67 (genes listed for only part of it)]
1) GMP <=> Guanosine. GMP + H2O <=> Guanosine + Orthophosphate (R01227, EC 3.1.3.5). Catalysed by 5'/3'-nucleotidase: BCS37_05770.
2) Guanosine <=> Guanine. Guanosine + Orthophosphate <=> Guanine + alpha-D-Ribose 1-phosphate (R02147, EC 2.4.2.1). Catalysed by purine-nucleoside phosphorylase: BCS37_02690, BCS37_06795; purine-nucleoside/S-methyl-5'-thioadenosine phosphorylase / adenosine deaminase: BCS37_08085.
3) Guanine <=> Xanthine. Reaction R01676. No gene is listed for this step.
4) Xanthine <=> Urate. Reaction R02103 or R02107. No gene is listed for this step.

[Reaction sequence 68 (genes listed for only part of it)]
1) Sedoheptulose 7-phosphate <=> D-glycero-alpha-D-manno-Heptose 7-phosphate (R09769, EC 5.3.1.28). Catalysed by D-sedoheptulose 7-phosphate isomerase: BCS37_11115.
2) D-glycero-alpha-D-manno-Heptose 7-phosphate <=> D-glycero-alpha-D-manno-Heptose 1,7-bisphosphate. Reaction R09770. No gene is listed for this step.
3) D-glycero-alpha-D-manno-Heptose 1,7-bisphosphate <=> D-glycero-alpha-D-manno-Heptose 1-phosphate. D-glycero-alpha-D-manno-Heptose 1,7-bisphosphate + H2O <=> D-glycero-alpha-D-manno-Heptose 1-phosphate + Orthophosphate (R09771, EC 3.1.3.83). Catalysed by D-glycero-D-manno-heptose 1,7-bisphosphate phosphatase: BCS37_01285.
4) D-glycero-alpha-D-manno-Heptose 1-phosphate <=> GDP-D-glycero-alpha-D-manno-heptose. Reaction R09772. No gene is listed for this step.

[Reaction sequence 69 (genes listed for only part of it)]
1) UDP-N-acetyl-alpha-D-glucosamine <=> UDP-N-acetyl-2-amino-2-deoxy-D-glucuronate. Reaction R00421. No gene is listed for this step.
2) UDP-N-acetyl-2-amino-2-deoxy-D-glucuronate <=> UDP-N-acetyl-D-galactosaminuronic acid (R08706, EC 5.1.3.45). Catalysed by UDP-N-acetylglucosamine/UDP-N-acetyl-alpha-D-glucosaminouronate 4-epimerase: BCS37_02400.
3) From the substrate of step 1: UDP-N-acetyl-alpha-D-glucosamine <=> UDP-N-acetyl-D-galactosamine (R00418, EC 5.1.3.7). Catalysed by UDP-N-acetylglucosamine/UDP-N-acetyl-alpha-D-glucosaminouronate 4-epimerase: BCS37_02400.
4) UDP-N-acetyl-D-galactosamine <=> UDP-N-acetyl-D-galactosaminuronic acid. Reaction R06894. No gene is listed for this step.

[Further reactions]
- 4-Hydroxy-2-oxopentanoate <=> Pyruvate + Acetaldehyde. Acetaldehyde + Pyruvate <=> 4-Hydroxy-2-oxopentanoate (R00750, EC 4.1.3.39). Catalysed by 4-hydroxy 2-oxovalerate aldolase: BCS37_02355, BCS37_10030.
- Acetyl-CoA <=> Pyruvate. 2 Reduced ferredoxin + Acetyl-CoA + CO2 + 2 H+ <=> 2 Oxidized ferredoxin + Pyruvate + CoA (R01196, EC 1.2.7.1, 1.2.7.11). Catalysed by 2-oxoglutarate/2-oxoacid ferredoxin oxidoreductase subunit alpha: BCS37_01185; 2-oxoglutarate/2-oxoacid ferredoxin oxidoreductase subunit beta: BCS37_01180; pyruvate-ferredoxin/flavodoxin oxidoreductase: BCS37_04850.
- Acetyl-CoA <=> Pyruvate. Pyruvate + CoA + Oxidized flavodoxin <=> Acetyl-CoA + CO2 + Reduced flavodoxin (R10866, EC 1.2.8.1). Catalysed by pyruvate-ferredoxin/flavodoxin oxidoreductase: BCS37_04850.
- (R)-3-Hydroxybutanoyl-CoA <=> Crotonoyl-CoA. (R)-3-Hydroxybutanoyl-CoA <=> Crotonoyl-CoA + H2O (R03027, EC 4.2.1.55). Catalysed by 3-hydroxybutyryl-CoA dehydratase: BCS37_02380.
- (2S)-Ethylmalonyl-CoA <=> (2R)-Ethylmalonyl-CoA (R09979, EC 5.1.99.1). Catalysed by methylmalonyl-CoA/ethylmalonyl-CoA epimerase: BCS37_09495.
- 2-Oxoglutarate <=> L-Glutamate. L-Glutamate + NADP+ + H2O <=> 2-Oxoglutarate + Ammonia + NADPH + H+ (R00248, EC 1.4.1.13, 1.4.1.4). Catalysed by glutamate dehydrogenase (NADP+): BCS37_06010; glutamate synthase (NADPH) small chain: BCS37_07395.

Name of this pathway: Metabolic pathways - Selenomonas sp. oral taxon 920
KEGG pathway selt01100
